A KEGG organism pathway
Organism: Pseudomonas aeruginosa MTB-1 (Prokaryotes > Bacteria > other Gammaproteobacteria > Pseudomonas)
Projected from a reference pathway through KEGG orthologs, so not all of it need apply to this organism.

## Reaction sequence 1
1. ADP => dADP. dADP + Thioredoxin disulfide + H2O <=> Thioredoxin + ADP (R02017, EC 1.17.4.1). Catalysed by ribonucleoside-diphosphate reductase alpha chain: U769_19990, U769_30180; ribonucleoside-diphosphate reductase beta chain: U769_19995.
2. dADP <=> dATP. ATP + dADP <=> ADP + dATP (R01137, EC 2.7.4.6). Catalysed by nucleoside-diphosphate kinase: U769_05835.
3. New starting compound: GDP => dGDP. dGDP + Thioredoxin disulfide + H2O <=> GDP + Thioredoxin (R02019, EC 1.17.4.1). Catalysed by ribonucleoside-diphosphate reductase alpha chain: U769_19990, U769_30180; ribonucleoside-diphosphate reductase beta chain: U769_19995.
4. dGDP <=> dGTP. ATP + dGDP <=> ADP + dGTP (R01857, EC 2.7.4.6). Catalysed by nucleoside-diphosphate kinase: U769_05835.
5. New starting compound: CDP => dCDP. dCDP + Thioredoxin disulfide + H2O <=> Thioredoxin + CDP (R02024, EC 1.17.4.1). Catalysed by ribonucleoside-diphosphate reductase alpha chain: U769_19990, U769_30180; ribonucleoside-diphosphate reductase beta chain: U769_19995.
6. dCDP <=> dCTP. ATP + dCDP <=> ADP + dCTP (R02326, EC 2.7.4.6). Catalysed by nucleoside-diphosphate kinase: U769_05835.
7. New starting compound: UDP <=> dUDP. dUDP + Thioredoxin disulfide + H2O <=> Thioredoxin + UDP (R02018, EC 1.17.4.1). Catalysed by ribonucleoside-diphosphate reductase alpha chain: U769_19990, U769_30180; ribonucleoside-diphosphate reductase beta chain: U769_19995.
8. dUDP <=> dUTP. ATP + dUDP <=> ADP + dUTP (R02331, EC 2.7.4.6). Catalysed by nucleoside-diphosphate kinase: U769_05835.

## Reaction sequence 2
1. UDP <=> dUDP. Reaction R02018 (U769_19990, U769_30180, U769_19995), as in step 7 of reaction sequence 1.
2. dUDP <=> dUTP. Reaction R02331 (U769_05835), as in step 8 of reaction sequence 1.
3. dUTP => dUMP. dUTP + H2O <=> dUMP + Diphosphate (R02100, EC 3.6.1.23). Catalysed by dUTP diphosphatase: U769_29260.
4. dUMP => dTMP. dUMP + 5,10-Methylenetetrahydrofolate <=> Dihydrofolate + dTMP (R02101, EC 2.1.1.45). Catalysed by thymidylate synthase: U769_01760.
5. dTMP => dTDP. ATP + dTMP <=> ADP + dTDP (R02094, EC 2.7.4.9). Catalysed by dTMP kinase: tmk (U769_10125).
6. dTDP <=> dTTP. ATP + dTDP <=> ADP + dTTP (R02093, EC 2.7.4.6). Catalysed by nucleoside-diphosphate kinase: U769_05835.

## Reaction sequence 3
1. IMP => Xanthosine 5'-phosphate. IMP + NAD+ + H2O <=> Xanthosine 5'-phosphate + NADH + H+ (R01130, EC 1.1.1.205). Catalysed by IMP dehydrogenase: U769_06025.
2. Xanthosine 5'-phosphate => GMP. ATP + Xanthosine 5'-phosphate + Ammonia <=> AMP + Diphosphate + GMP (R01230, EC 6.3.5.2). Catalysed by GMP synthase (glutamine-hydrolysing): guaA (U769_06030). Alternatively: ATP + Xanthosine 5'-phosphate + L-Glutamine + H2O <=> AMP + Diphosphate + GMP + L-Glutamate (R01231, EC 6.3.5.2). Catalysed by GMP synthase (glutamine-hydrolysing): guaA.
3. GMP <=> GDP. ATP + GMP <=> ADP + GDP (R00332, EC 2.7.4.8). Catalysed by guanylate kinase: U769_29335.
4. GDP <=> GTP. ATP + GDP <=> ADP + GTP (R00330, EC 2.7.4.6). Catalysed by nucleoside-diphosphate kinase: U769_05835.

## Reaction sequence 4
1. UMP <=> UDP. ATP + UMP <=> ADP + UDP (R00158, EC 2.7.4.22). Catalysed by uridylate kinase: U769_06620.
2. UDP <=> UTP. ATP + UDP <=> ADP + UTP (R00156, EC 2.7.4.6). Catalysed by nucleoside-diphosphate kinase: U769_05835.
3. UTP => CTP. ATP + UTP + Ammonia <=> ADP + Orthophosphate + CTP (R00571, EC 6.3.4.2). Catalysed by CTP synthase: pyrG (U769_06705). Alternatively: ATP + UTP + L-Glutamine + H2O <=> ADP + Orthophosphate + CTP + L-Glutamate (R00573, EC 6.3.4.2). Catalysed by CTP synthase: pyrG.
4. CTP <=> CDP. ATP + CDP <=> ADP + CTP (R00570, EC 2.7.4.6). Catalysed by nucleoside-diphosphate kinase: U769_05835.

## Reaction sequence 5 (genes listed for only part of it)
1. AMP => IMP. Reaction R00181. No gene is listed for this step.
2. IMP => Inosine. IMP + H2O <=> Inosine + Orthophosphate (R01126, EC 3.1.3.5, 3.1.3.-). Catalysed by 5'/3'-nucleotidase: U769_06765; GMP/IMP 5'-nucleotidase: U769_28525.
3. From the substrate of step 1: AMP => Adenosine. AMP + H2O <=> Adenosine + Orthophosphate (R00183, EC 3.1.3.5). Catalysed by 5'/3'-nucleotidase: U769_06765.
4. Adenosine => Inosine. Adenosine + H2O <=> Inosine + Ammonia (R01560, EC 3.5.4.4). Catalysed by purine-nucleoside/S-methyl-5'-thioadenosine phosphorylase / adenosine deaminase: U769_18415, U769_24895.
5. Inosine <=> Hypoxanthine. Inosine + Orthophosphate <=> Hypoxanthine + alpha-D-Ribose 1-phosphate (R01863, EC 2.4.2.1). Catalysed by purine-nucleoside/S-methyl-5'-thioadenosine phosphorylase / adenosine deaminase: U769_18415, U769_24895; purine/pyrimidine-nucleoside phosphorylase: U769_17875.
6. Hypoxanthine => Xanthine. Hypoxanthine + NAD+ + H2O <=> Xanthine + NADH + H+ (R01768, EC 1.17.1.4). Catalysed by xanthine dehydrogenase YagR molybdenum-binding subunit: U769_15975; xanthine dehydrogenase YagS FAD-binding subunit: U769_15980; xanthine dehydrogenase small subunit: U769_18140; xanthine dehydrogenase large subunit: U769_18145; xanthine dehydrogenase YagT iron-sulfur-binding subunit: U769_15985.
7. Xanthine => Urate. Xanthine + NAD+ + H2O <=> Urate + NADH + H+ (R02103, EC 1.17.1.4). Catalysed by xanthine dehydrogenase YagR molybdenum-binding subunit: U769_15975; xanthine dehydrogenase YagS FAD-binding subunit: U769_15980; xanthine dehydrogenase small subunit: U769_18140; xanthine dehydrogenase large subunit: U769_18145; xanthine dehydrogenase YagT iron-sulfur-binding subunit: U769_15985.

## Reaction sequence 6
1. IMP => N6-(1,2-Dicarboxyethyl)-AMP. GTP + IMP + L-Aspartate <=> GDP + Orthophosphate + N6-(1,2-Dicarboxyethyl)-AMP (R01135, EC 6.3.4.4). Catalysed by adenylosuccinate synthase: U769_27065.
2. N6-(1,2-Dicarboxyethyl)-AMP => AMP. N6-(1,2-Dicarboxyethyl)-AMP <=> Fumarate + AMP (R01083, EC 4.3.2.2). Catalysed by adenylosuccinate lyase: U769_07310, U769_07315, U769_12025.
3. AMP <=> ADP. ATP + AMP <=> 2 ADP (R00127, EC 2.7.4.3). Catalysed by adenylate kinase: U769_06460.
4. ADP <=> ATP. ATP + NDP <=> ADP + Nucleoside triphosphate (R00331, EC 2.7.4.6). Catalysed by nucleoside-diphosphate kinase: U769_05835.

## Reaction sequence 7
1. GMP => Guanosine. GMP + H2O <=> Guanosine + Orthophosphate (R01227, EC 3.1.3.5, 3.1.3.-). Catalysed by 5'/3'-nucleotidase: U769_06765; GMP/IMP 5'-nucleotidase: U769_28525.
2. Guanosine <=> Guanine. Guanosine + Orthophosphate <=> Guanine + alpha-D-Ribose 1-phosphate (R02147, EC 2.4.2.1). Catalysed by purine-nucleoside/S-methyl-5'-thioadenosine phosphorylase / adenosine deaminase: U769_18415, U769_24895; purine/pyrimidine-nucleoside phosphorylase: U769_17875.
3. Guanine => Xanthine. Guanine + H2O <=> Xanthine + Ammonia (R01676, EC 3.5.4.3). Catalysed by guanine deaminase: U769_00700, U769_12730, U769_18155.
4. Xanthine => Urate. Reaction R02103 (U769_15975, U769_15980, U769_18140, U769_18145, U769_15985), as in step 7 of reaction sequence 5.

## Further reactions
- AMP => Adenine. AMP + H2O <=> Adenine + D-Ribose 5-phosphate (R00182, EC 3.2.2.4). Catalysed by AMP nucleosidase: U769_04985; pyrimidine/purine-5'-nucleotide nucleosidase: U769_04270.
- Adenine <=> AMP. AMP + Diphosphate <=> Adenine + 5-Phospho-alpha-D-ribose 1-diphosphate (R00190, EC 2.4.2.7). Catalysed by adenine phosphoribosyltransferase: U769_18045.
- Adenine => Hypoxanthine. Adenine + H2O <=> Hypoxanthine + Ammonia (R01244, EC 3.5.4.2). Catalysed by adenine deaminase: U769_00770.
- Hypoxanthine => IMP. IMP + Diphosphate <=> Hypoxanthine + 5-Phospho-alpha-D-ribose 1-diphosphate (R01132, EC 2.4.2.8). Catalysed by hypoxanthine phosphoribosyltransferase: U769_25435.
- dGTP => Deoxyguanosine. dGTP + H2O <=> Deoxyguanosine + Triphosphate (R01856, EC 3.1.5.1). Catalysed by dGTPase: U769_09710, U769_20135.
- dGMP => Deoxyguanosine. dGMP + H2O <=> Deoxyguanosine + Orthophosphate (R01968, EC 3.1.3.5). Catalysed by 5'/3'-nucleotidase: U769_06765.
- Guanine => GMP. GMP + Diphosphate <=> Guanine + 5-Phospho-alpha-D-ribose 1-diphosphate (R01229, EC 2.4.2.22, 2.4.2.8). Catalysed by hypoxanthine phosphoribosyltransferase: U769_25435; xanthine phosphoribosyltransferase: U769_29150.
- dGMP <=> dGDP. ATP + dGMP <=> ADP + dGDP (R02090, EC 2.7.4.8). Catalysed by guanylate kinase: U769_29335.
- CMP => Cytosine. CMP + H2O <=> Cytosine + D-Ribose 5-phosphate (R00510, EC 3.2.2.10). Catalysed by pyrimidine/purine-5'-nucleotide nucleosidase: U769_04270.
- Cytosine => Uracil. Cytosine + H2O <=> Uracil + Ammonia (R00974, EC 3.5.4.1). Catalysed by cytosine/creatinine deaminase: U769_02250.
- Uracil => UMP. UMP + Diphosphate <=> Uracil + 5-Phospho-alpha-D-ribose 1-diphosphate (R00966, EC 2.4.2.9). Catalysed by uracil phosphoribosyltransferase: upp (U769_25440); pyrimidine operon attenuation protein / uracil phosphoribosyltransferase: U769_02080.
- UMP => Uridine. UMP + H2O <=> Uridine + Orthophosphate (R00963, EC 3.1.3.5). Catalysed by 5'/3'-nucleotidase: U769_06765.
- UMP => Uracil. UMP + H2O <=> Uracil + D-Ribose 5-phosphate (R12955, EC 3.2.2.10). Catalysed by pyrimidine/purine-5'-nucleotide nucleosidase: U769_04270.
- Uridine <=> Uracil. Uridine + Orthophosphate <=> Uracil + alpha-D-Ribose 1-phosphate (R01876, EC 2.4.2.2). Catalysed by purine/pyrimidine-nucleoside phosphorylase: U769_17875.
- CMP => Cytidine. CMP + H2O <=> Cytidine + Orthophosphate (R00511, EC 3.1.3.5). Catalysed by 5'/3'-nucleotidase: U769_06765.
- CMP <=> CDP. ATP + CMP <=> ADP + CDP (R00512, EC 2.7.4.25). Catalysed by CMP/dCMP kinase: U769_09100.
- Cytidine <=> Cytosine. Cytidine + Orthophosphate <=> Cytosine + alpha-D-Ribose 1-phosphate (R02296, EC 2.4.2.2). Catalysed by purine/pyrimidine-nucleoside phosphorylase: U769_17875.
- dUMP => dUDP. ATP + dUMP <=> ADP + dUDP (R02098, EC 2.7.4.9). Catalysed by dTMP kinase: tmk.
- dUMP => Deoxyuridine. dUMP + H2O <=> Deoxyuridine + Orthophosphate (R02102, EC 3.1.3.5). Catalysed by 5'/3'-nucleotidase: U769_06765.
- dCMP => Deoxycytidine. dCMP + H2O <=> Deoxycytidine + Orthophosphate (R01664, EC 3.1.3.5). Catalysed by 5'/3'-nucleotidase: U769_06765.
- dCMP <=> dCDP. ATP + dCMP <=> ADP + dCDP (R01665, EC 2.7.4.25). Catalysed by CMP/dCMP kinase: U769_09100.
- dCTP => dUTP. dCTP + H2O <=> dUTP + Ammonia (R02325, EC 3.5.4.13). Catalysed by dCTP deaminase: U769_07390.
- dTMP => Thymidine. dTMP + H2O <=> Thymidine + Orthophosphate (R01569, EC 3.1.3.5). Catalysed by 5'/3'-nucleotidase: U769_06765.
- dTMP => Thymine. dTMP + H2O <=> Thymine + 2-Deoxy-D-ribose 1-phosphate (R12956, EC 3.2.2.10). Catalysed by pyrimidine/purine-5'-nucleotide nucleosidase: U769_04270.
- Thymidine <=> Thymine. Thymidine + Orthophosphate <=> Thymine + 2-Deoxy-D-ribose 1-phosphate (R01570, EC 2.4.2.2). Catalysed by purine/pyrimidine-nucleoside phosphorylase: U769_17875.
- dTTP => dTMP. dTTP + H2O <=> dTMP + Diphosphate (R11323, EC 3.6.1.9, 3.6.1.-). Catalysed by nucleoside triphosphate diphosphatase: U769_21115; nucleoside triphosphate pyrophosphatase: U769_24080.
- Adenosine <=> Adenine. Adenosine + Orthophosphate <=> Adenine + alpha-D-Ribose 1-phosphate (R01561, EC 2.4.2.1). Catalysed by purine-nucleoside/S-methyl-5'-thioadenosine phosphorylase / adenosine deaminase: U769_18415, U769_24895; purine/pyrimidine-nucleoside phosphorylase: U769_17875.
- Xanthine => Xanthosine 5'-phosphate. Xanthosine 5'-phosphate + Diphosphate <=> Xanthine + 5-Phospho-alpha-D-ribose 1-diphosphate (R02142, EC 2.4.2.22, 2.4.2.8). Catalysed by hypoxanthine phosphoribosyltransferase: U769_25435; xanthine phosphoribosyltransferase: U769_29150.
- Xanthosine 5'-phosphate => Xanthosine. Xanthosine 5'-phosphate + H2O <=> Xanthosine + Orthophosphate (R02719, EC 3.1.3.5). Catalysed by 5'/3'-nucleotidase: U769_06765.
- Xanthosine <=> Xanthine. Xanthosine + Orthophosphate <=> Xanthine + alpha-D-Ribose 1-phosphate (R02297, EC 2.4.2.1). Catalysed by purine/pyrimidine-nucleoside phosphorylase: U769_17875.
- ATP => AMP. ATP + H2O <=> AMP + Diphosphate (R00087, EC 3.6.1.9). Catalysed by nucleoside triphosphate diphosphatase: U769_21115.
- ATP => dATP. ATP + Formate <=> dATP + CO2 + H2O (R11634, EC 1.1.98.6). Catalysed by ribonucleoside-triphosphate reductase (formate): U769_16045.
- GTP => GMP. GTP + H2O <=> GMP + Diphosphate (R00426, EC 3.6.1.9). Catalysed by nucleoside triphosphate diphosphatase: U769_21115.
- GTP => dGTP. GTP + Formate <=> dGTP + CO2 + H2O (R11633, EC 1.1.98.6). Catalysed by ribonucleoside-triphosphate reductase (formate): U769_16045.
- UTP => UMP. UTP + H2O <=> UMP + Diphosphate (R00662, EC 3.6.1.9, 3.6.1.-). Catalysed by nucleoside triphosphate diphosphatase: U769_21115; nucleoside triphosphate pyrophosphatase: U769_24080; UTP pyrophosphatase: U769_02860.
- UTP => dUTP. UTP + Formate <=> dUTP + CO2 + H2O (R11635, EC 1.1.98.6). Catalysed by ribonucleoside-triphosphate reductase (formate): U769_16045.
- CTP => CMP. CTP + H2O <=> CMP + Diphosphate (R00515, EC 3.6.1.9, 3.6.1.-). Catalysed by nucleoside triphosphate diphosphatase: U769_21115; nucleoside triphosphate pyrophosphatase: U769_24080.
- CTP => dCTP. CTP + Formate <=> dCTP + CO2 + H2O (R11636, EC 1.1.98.6). Catalysed by ribonucleoside-triphosphate reductase (formate): U769_16045.
- XTP => Xanthosine 5'-phosphate. XTP + H2O <=> Xanthosine 5'-phosphate + Diphosphate (R02720, EC 3.6.1.66). Catalysed by XTP/dITP diphosphohydrolase: U769_01995.
- dIDP <=> dITP. ATP + dIDP <=> ADP + dITP (R03530, EC 2.7.4.6). Catalysed by nucleoside-diphosphate kinase: U769_05835.
- dITP => 2'-Deoxyinosine 5'-phosphate. dITP + H2O <=> 2'-Deoxyinosine 5'-phosphate + Diphosphate (R03531, EC 3.6.1.66). Catalysed by XTP/dITP diphosphohydrolase: U769_01995.
- 2'-Deoxyinosine 5'-phosphate => Deoxyinosine. 2'-Deoxyinosine 5'-phosphate + H2O <=> Deoxyinosine + Orthophosphate (R12958, EC 3.1.3.5). Catalysed by 5'/3'-nucleotidase: U769_06765.
- IDP <=> ITP. ATP + IDP <=> ADP + ITP (R00722, EC 2.7.4.6). Catalysed by nucleoside-diphosphate kinase: U769_05835.
- dAMP <=> dADP. ATP + dAMP <=> ADP + dADP (R01547, EC 2.7.4.3). Catalysed by adenylate kinase: U769_06460.
- dAMP => Deoxyadenosine. dAMP + H2O <=> Deoxyadenosine + Orthophosphate (R02088, EC 3.1.3.5). Catalysed by 5'/3'-nucleotidase: U769_06765.

This pathway is Nucleotide metabolism - Pseudomonas aeruginosa MTB-1.
KEGG pathway paem01232
Class: Pathway map

## Modules complete in this genome
- Adenine ribonucleotide biosynthesis, IMP => ADP,ATP (M00049)
- Guanine ribonucleotide biosynthesis, IMP => GDP,GTP (M00050)
- Pyrimidine ribonucleotide biosynthesis, UMP => UDP/UTP,CDP/CTP (M00052)
- Deoxyribonucleotide biosynthesis, ADP/GDP/CDP/UDP => dATP/dGTP/dCTP/dUTP (M00053)
- Pyrimidine deoxyribonucleotide biosynthesis, UDP => dTTP (M00938)
- Guanine ribonucleotide degradation, GMP => Urate (M00959)
- Adenine ribonucleotide degradation, AMP => Urate (M00958)
